Butanoate metabolism - Pseudomonas syringae pv. tagetis
KEGG pathway psyi00650
Organism: Pseudomonas syringae pv. tagetis (Prokaryotes > Bacteria > other Gammaproteobacteria > Pseudomonas)
Genes are placed on KEGG's reference pathway by orthology. The organism may not use every step.
Class: Metabolism > Carbohydrate metabolism

## GABA (gamma-Aminobutyrate) shunt (module M00027, partly present)
1) L-Glutamate => 4-Aminobutanoate. Reaction R00261. No gene is listed for this step.
2) 4-Aminobutanoate <=> Succinate semialdehyde. 4-Aminobutanoate + 2-Oxoglutarate <=> Succinate semialdehyde + L-Glutamate (R01648, EC 2.6.1.19). Catalysed by 4-aminobutyrate aminotransferase / (S)-3-amino-2-methylpropionate transaminase / 5-aminovalerate transaminase: gabT (MME58_00375); 5-aminovalerate/4-aminobutyrate aminotransferase: gabT (MME58_00080).
3) Succinate semialdehyde => Succinate. Succinate semialdehyde + NAD+ + H2O <=> Succinate + NADH + H+ (R00713, EC 1.2.1.16, 1.2.1.24). Catalysed by succinate-semialdehyde dehydrogenase / glutarate-semialdehyde dehydrogenase: MME58_12700, gabD (MME58_00085), MME58_00385; succinate-semialdehyde dehydrogenase: MME58_12600. Alternatively: Succinate semialdehyde + NADP+ + H2O <=> Succinate + NADPH + H+ (R00714, EC 1.2.1.16, 1.2.1.79). Catalysed by succinate-semialdehyde dehydrogenase / glutarate-semialdehyde dehydrogenase: MME58_12700, gabD, MME58_00385; succinate-semialdehyde dehydrogenase: MME58_12600.

## Further reactions
* Acetyl-CoA <=> Acetoacetyl-CoA. 2 Acetyl-CoA <=> CoA + Acetoacetyl-CoA (R00238, EC 2.3.1.9). Catalysed by acetyl-CoA C-acetyltransferase: MME58_02880, MME58_03920, MME58_14240, MME58_15440.
* (S)-3-Hydroxy-3-methylglutaryl-CoA => Acetoacetate + Acetyl-CoA. (S)-3-Hydroxy-3-methylglutaryl-CoA <=> Acetyl-CoA + Acetoacetate (R01360, EC 4.1.3.4). Catalysed by hydroxymethylglutaryl-CoA lyase: MME58_13065.
* Acetoacetate <=> Acetoacetyl-CoA. Succinyl-CoA + Acetoacetate <=> Succinate + Acetoacetyl-CoA (R00410, EC 2.8.3.5). Catalysed by 3-oxoacid CoA-transferase subunit A: MME58_16595; 3-oxoacid CoA-transferase subunit B: MME58_16600.
* Succinate <=> Fumarate. Quinone + Succinate <=> Hydroquinone + Fumarate (R02164, EC 1.3.5.1). Catalysed by succinate dehydrogenase flavoprotein subunit: sdhA (MME58_10300); succinate dehydrogenase iron-sulfur subunit: MME58_10305; succinate dehydrogenase cytochrome b subunit: sdhC (MME58_10290); succinate dehydrogenase membrane anchor subunit: sdhD (MME58_10295).
* (R)-Malate <=> Pyruvate. (R)-Malate + NAD+ <=> Pyruvate + CO2 + NADH + H+ (R00215, EC 1.1.1.83). Catalysed by tartrate dehydrogenase/decarboxylase / D-malate dehydrogenase: MME58_07725, MME58_12610.
* Pyruvate => (S)-2-Acetolactate. (S)-2-Acetolactate + CO2 <=> 2 Pyruvate (R00226, EC 2.2.1.6). Catalysed by acetolactate synthase I/II/III large subunit: MME58_04030; acetolactate synthase I/III small subunit: ilvN (MME58_04035).
* Diacetyl => (S)-Acetoin. Diacetyl + NADH + H+ <=> (S)-Acetoin + NAD+ (R09078, EC 1.1.1.304). Catalysed by meso-butanediol dehydrogenase / (S,S)-butanediol dehydrogenase / diacetyl reductase: MME58_04350.
* (S)-Acetoin <=> (S,S)-Butane-2,3-diol. (S,S)-Butane-2,3-diol + NAD+ <=> (S)-Acetoin + NADH + H+ (R03707, EC 1.1.1.76). Catalysed by meso-butanediol dehydrogenase / (S,S)-butanediol dehydrogenase / diacetyl reductase: MME58_04350.
* Crotonoyl-CoA <=> (S)-3-Hydroxybutanoyl-CoA. (S)-3-Hydroxybutanoyl-CoA <=> Crotonoyl-CoA + H2O (R03026, EC 4.2.1.17). Catalysed by enoyl-CoA hydratase: MME58_15435; 3-hydroxyacyl-CoA dehydrogenase / enoyl-CoA hydratase / 3-hydroxybutyryl-CoA epimerase / enoyl-CoA isomerase: fadB (MME58_16865).
* (S)-3-Hydroxybutanoyl-CoA <=> Acetoacetyl-CoA. (S)-3-Hydroxybutanoyl-CoA + NAD+ <=> Acetoacetyl-CoA + NADH + H+ (R01975, EC 1.1.1.35). Catalysed by 3-hydroxyacyl-CoA dehydrogenase / enoyl-CoA hydratase / 3-hydroxybutyryl-CoA epimerase / enoyl-CoA isomerase: fadB.
* (S)-3-Hydroxybutanoyl-CoA <=> (R)-3-Hydroxybutanoyl-CoA (R03276, EC 5.1.2.3). Catalysed by 3-hydroxyacyl-CoA dehydrogenase / enoyl-CoA hydratase / 3-hydroxybutyryl-CoA epimerase / enoyl-CoA isomerase: fadB.
* (R)-3-Hydroxybutanoyl-CoA <=> Acetoacetyl-CoA. (R)-3-Hydroxybutanoyl-CoA + NADP+ <=> Acetoacetyl-CoA + NADPH + H+ (R01977, EC 1.1.1.36). Catalysed by acetoacetyl-CoA reductase: phbB (MME58_19525).
* (R)-3-Hydroxybutanoyl-CoA <=> Crotonoyl-CoA. (R)-3-Hydroxybutanoyl-CoA <=> Crotonoyl-CoA + H2O (R03027, EC 4.2.1.55). Catalysed by 3-hydroxybutyryl-CoA dehydratase: MME58_19665.
* (R)-3-Hydroxybutanoyl-CoA <=> Poly-beta-hydroxybutyrate. n (R)-3-Hydroxybutanoyl-CoA <=> Poly-beta-hydroxybutyrate + n CoA (R04254, EC 2.3.1.304). Catalysed by poly[(R)-3-hydroxyalkanoate] polymerase subunit PhaC: phaC (MME58_01575), phaC (MME58_01585).
* 2-Hydroxyglutarate <=> 2-Hydroxyglutaryl-CoA. Acetyl-CoA + 2-Hydroxyglutarate <=> Acetate + 2-Hydroxyglutaryl-CoA (R04000, EC 2.8.3.12). Catalysed by glutaconate CoA-transferase, subunit A: MME58_20545; glutaconate CoA-transferase, subunit B: MME58_20540.
* Succinyl-CoA <=> Succinate. Succinyl-CoA + Acetate <=> Acetyl-CoA + Succinate (R10343, EC 2.8.3.18). Catalysed by succinyl-CoA:acetate CoA-transferase: MME58_25685.
* meso-2,3-Butanediol <=> (R)-Acetoin. meso-2,3-Butanediol + NAD+ <=> (R)-Acetoin + NADH + H+ (R10505, EC 1.1.1.-). Catalysed by meso-butanediol dehydrogenase / (S,S)-butanediol dehydrogenase / diacetyl reductase: MME58_04350.
